Reactions with no subsystem in Coprococcus comes ATCC 27758 (part 2 of 2)
Subsystem of . (ModelSEED/MicrobiomeNotebooks), a genome-scale metabolic model of Coprococcus comes ATCC 27758. It holds 274 reactions and 230 genes.

132. glycogen synthase (ADPGlc), EC 2.4.1.21
   ADPglucose + glycogen(n-1) <-> ADP + Glycogen  (cytosol)
   Genes: GDGJDA_06220

133. Methyltransferase, EC 2.1.1.-
   S-Adenosyl-L-methionine + Tetrahydropteroyltri-L-glutamate -> S-Adenosyl-homocysteine + H+ + 5-Methyltetrahydropteroyltri-L-glutamate  (cytosol)
   Genes: GDGJDA_11575

134. Cobalt-precorrin-2 C(20)-methyltransferase, EC 2.1.1.151
   S-Adenosyl-L-methionine + 2 H+ + Cobalt-precorrin 2 <-> S-Adenosyl-homocysteine + Cobalt-precorrin 3  (cytosol)
   Genes: GDGJDA_04825

135. diacylglycerol kinase (n-C14:1), EC 2.7.1.107
   ATP + 1,2-Diacyl-sn-glycerol ditetradec-7-enoyl -> ADP + 1,2-ditetradec-7-enoyl-sn-glycerol 3-phosphate  (cytosol)
   Genes: GDGJDA_02960 or GDGJDA_05395 or GDGJDA_05745 or GDGJDA_13695

136. CDP-diacylglycerol synthetase (n-C14:1), EC 2.7.7.41
   CTP + 1,2-ditetradec-7-enoyl-sn-glycerol 3-phosphate -> PPi + H+ + CDP-1,2-ditetradec-7-enoylglycerol  (cytosol)
   Genes: GDGJDA_06600

137. anteisoheptadecanoyl-Diacylglycerol kinase, EC 2.7.1.107
   ATP + 1,2-Dianteisoheptadecanoyl-sn-glycerol <-> ADP + 1,2-dianteisoheptadecanoyl-sn-glycerol 3-phosphate  (cytosol)
   Genes: GDGJDA_02960 or GDGJDA_05395 or GDGJDA_05745 or GDGJDA_13695

138. anteisoheptadecanoyl-phosphatidate cytidylyltransferase, EC 2.7.7.41
   CTP + 1,2-dianteisoheptadecanoyl-sn-glycerol 3-phosphate -> PPi + H+ + CDP-1,2-dianteisoheptadecanoylglycerol  (cytosol)
   Genes: GDGJDA_06600

139. 13-methyl-3-oxo-tetra-decanoyl-ACP:NADP+ oxidoreductase, EC 1.1.1.0
   NADPH + H+ + 13-methyl-3-oxo-tetra-decanoyl-ACP <-> NADP + 13-methyl-3-hydroxy-tetra-decanoyl-ACP  (cytosol)
   Genes: GDGJDA_03160

140. ATP:L-selenomethione S-adenosyltransferase, EC 2.5.1.6
   H2O + ATP + Selenomethionine -> Phosphate + PPi + H+ + Se-Adenosylselenomethionine  (cytosol)
   Genes: GDGJDA_02010

141. 8-methyl-3-oxo-nonanoyl-ACP:NADP+ oxidoreductase, EC 1.1.1.0
   NADPH + H+ + 8-methyl-3-oxo-nonanoyl-ACP <-> NADP + 8-methyl-3-hydroxy-nonanoyl-ACP  (cytosol)
   Genes: GDGJDA_03160

142. NAD kinase (dTTP), EC 2.7.1.23
   NAD + TTP -> NADP + H+ + dTDP  (cytosol)
   Genes: GDGJDA_06195

143. methionyl aminopeptidase
   H2O + gly-pro-L -> Glycine + L-Proline  (cytosol)
   Genes: GDGJDA_02650 or GDGJDA_15510 or GDGJDA_04420 or GDGJDA_13975 or GDGJDA_15400 or GDGJDA_15400

144. N-Acetyl-D-glucosamine(anhydrous)N-Acetylmuramyl-tetrapeptide beta -1,4-N-acetylglucosaminidase
   H2O + N-Acetyl-D-glucosamine(anhydrous)N-Acetylmuramyl-tetrapeptide <-> N-Acetyl-D-glucosamine + 1,6-anhydrous-N-Acetylmuramyl-tetrapeptide  (cytosol)
   Genes: GDGJDA_03100

145. anhydrous-N-Acetylmuramyl-tetrapeptide amidase
   H2O + 1,6-anhydrous-N-Acetylmuramyl-tetrapeptide <-> L-alanine-D-glutamate-meso-2,6-diaminoheptanedioate-D-alanine + 1,6-anhydrous-N-Acetylmuramate  (cytosol)
   Genes: GDGJDA_00210 or GDGJDA_02915 or GDGJDA_09830 or GDGJDA_10880 or GDGJDA_11965

146. N-Acetyl-D-glucosamine(anhydrous)N-Acetylmuramyl-tetrapeptide amidase
   H2O + N-Acetyl-D-glucosamine(anhydrous)N-Acetylmuramyl-tetrapeptide <-> L-alanine-D-glutamate-meso-2,6-diaminoheptanedioate-D-alanine + N-Acetyl-D-glucosamine(anhydrous)N-Acetylmuramic acid  (cytosol)
   Genes: GDGJDA_00210 or GDGJDA_02915 or GDGJDA_09830 or GDGJDA_10880 or GDGJDA_11965

147. N-Acetyl-D-glucosamine(anhydrous)N-Acetylmuramyl-tripeptide amidase
   H2O + N-Acetyl-D-glucosamine(anhydrous)N-Acetylmuramyl-tripeptide <-> L-alanine-D-glutamate-meso-2,6-diaminoheptanedioate + N-Acetyl-D-glucosamine(anhydrous)N-Acetylmuramic acid  (cytosol)
   Genes: GDGJDA_00210 or GDGJDA_02915 or GDGJDA_09830 or GDGJDA_10880 or GDGJDA_11965

148. anhydrous-N-Acetylmuramyl-tripeptide amidase
   H2O + 1,6-anhydrous-N-Acetylmuramyl-tripeptide <-> L-alanine-D-glutamate-meso-2,6-diaminoheptanedioate + 1,6-anhydrous-N-Acetylmuramate  (cytosol)
   Genes: GDGJDA_00210 or GDGJDA_02915 or GDGJDA_09830 or GDGJDA_10880 or GDGJDA_11965

149. lactate oxidation, EC 1.1.2.3
   L-Lactate + Ubiquinone-8 -> Pyruvate + Ubiquinol-8  (cytosol)
   Genes: GDGJDA_13355 or GDGJDA_14005 or GDGJDA_13355

150. isopentadecanoyl-Diacylglycerol kinase, EC 2.7.1.107
   ATP + 1,2-Diisopentadecanoyl-sn-glycerol <-> ADP + 1,2-diisopentadecanoyl-sn-glycerol 3-phosphate  (cytosol)
   Genes: GDGJDA_02960 or GDGJDA_05395 or GDGJDA_05745 or GDGJDA_13695

151. isopentadecanoyl-phosphatidate cytidylyltransferase, EC 2.7.7.41
   CTP + 1,2-diisopentadecanoyl-sn-glycerol 3-phosphate -> PPi + H+ + CDP-1,2-diisopentadecanoylglycerol  (cytosol)
   Genes: GDGJDA_06600

152. diacylglycerol kinase (n-C18:1), EC 2.7.1.107
   ATP + 1,2-Diacyl-sn-glycerol dioctadec-11-enoyl <-> ADP + 1,2-dioctadec-11-enoyl-sn-glycerol 3-phosphate  (cytosol)
   Genes: GDGJDA_02960 or GDGJDA_05395 or GDGJDA_05745 or GDGJDA_13695

153. CDP-diacylglycerol synthetase (n-C18:1), EC 2.7.7.41
   CTP + 1,2-dioctadec-11-enoyl-sn-glycerol 3-phosphate -> PPi + H+ + CDP-1,2-dioctadec-11-enoylglycerol  (cytosol)
   Genes: GDGJDA_06600

154. diacylglycerol kinase (n-C16:0), EC 2.7.1.107
   ATP + 1,2-Diacyl-sn-glycerol dihexadecanoyl -> ADP + 1,2-dihexadecanoyl-sn-glycerol 3-phosphate  (cytosol)
   Genes: GDGJDA_02960 or GDGJDA_05395 or GDGJDA_05745 or GDGJDA_13695

155. CDP-diacylglycerol synthetase (n-C16:0), EC 2.7.7.41
   CTP + 1,2-dihexadecanoyl-sn-glycerol 3-phosphate -> PPi + H+ + CDP-1,2-dihexadecanoylglycerol  (cytosol)
   Genes: GDGJDA_06600

156. 4-methyl-3-oxo-pentanoyl-ACP:NADP+ oxidoreductase, EC 1.1.1.0
   NADPH + H+ + 4-methyl-3-oxo-pentanoyl-ACP <-> NADP + 4-methyl-3-hydroxy-pentanoyl-ACP  (cytosol)
   Genes: GDGJDA_03160

157. 10-methyl-3-oxo-undecanoyl-ACP:NADP+ oxidoreductase, EC 1.1.1.0
   NADPH + H+ + 10-methyl-3-oxo-undecanoyl-ACP <-> NADP + 10-methyl-3-hydroxy-undecanoyl-ACP  (cytosol)
   Genes: GDGJDA_03160

158. 5-methyl-3-oxo-hexanoyl-ACP:NADP+ oxidoreductase, EC 1.1.1.0
   NADPH + H+ + 5-methyl-3-oxo-hexanoyl-ACP <-> NADP + 5-methyl-3-hydroxy-hexanoyl-ACP  (cytosol)
   Genes: GDGJDA_03160

159. 5-methyl-3-hydroxy-hexanoyl-ACP hydro-lyase, EC 4.2.1.0
   5-methyl-3-hydroxy-hexanoyl-ACP <-> H2O + 5-methyl-trans-hex-2-enoyl-ACP  (cytosol)
   Genes: GDGJDA_03175

160. Undecaprenyl-diphospho-N-acetylmuramoyl-(N-acetylglucosamine)-, EC 6.3.1.2
   ATP + NH3 + Undecaprenyl-diphospho-N-acetylmuramoyl-(N-acetylglucosamine)-L-alanyl-D-glutamyl-L-lysyl-D-alanyl-D-alanine -> ADP + Phosphate + H+ + Undecaprenyl-diphospho-N-acetylmuramoyl-(N-acetylglucosamine)-L-alanyl-D-glutaminyl-L-lysyl-D-alanyl-D-alanine  (cytosol)
   Genes: GDGJDA_11910

161. guanylate kinase (GMP:dATP)
   H+ + dATP + GMP <-> GDP + dADP  (cytosol)
   Genes: GDGJDA_00470 or GDGJDA_09590

162. Isomaltose 6-alpha-D-glucanohydrolase, EC 3.2.1.10
   H2O + Brachiose -> 2 D-Glucose  (cytosol)
   Genes: GDGJDA_05900 or GDGJDA_14820 or GDGJDA_15340

163. 3-hydroxyacyl-[acyl-carrier-protein] dehydratase (n-C12:1), EC 4.2.1.61
   (R)-3-hydroxy-cis-dodec-5-enoyl-[acyl-carrier protein] <-> H2O + trans-3-cis-5-dodecenoyl-[acyl-carrier protein]  (cytosol)
   Genes: GDGJDA_03175

164. murein D,D-carboxypeptidase (murein5p4p) (periplasm), EC 3.4.16.4
   H2O + two linked disacharide pentapeptide and tetrapeptide murein units (uncrosslinked, middle of chain) <-> D-Alanine + two linked disacharide tetrapeptide murein units (uncrosslinked, middle of chain)  (cytosol)
   Genes: GDGJDA_00135 or GDGJDA_00880 or GDGJDA_00975 or GDGJDA_06270 or GDGJDA_06290 or GDGJDA_08375

165. murein D,D-carboxypeptidase (murein5px4p) (periplasm), EC 3.4.16.4
   H2O + two disacharide linked murein units, pentapeptide crosslinked tetrapeptide (A2pm->D-ala) (middle of chain) <-> D-Alanine + two disacharide linked murein units, tetrapeptide corsslinked tetrapeptide (A2pm->D-ala) (middle of chain)  (cytosol)
   Genes: GDGJDA_00135 or GDGJDA_00880 or GDGJDA_00975 or GDGJDA_06270 or GDGJDA_06290 or GDGJDA_08375

166. murein D,D-endopeptidase (murein4px4p) (periplasm)
   H2O + two disacharide linked murein units, tetrapeptide corsslinked tetrapeptide (A2pm->D-ala) (middle of chain) <-> two linked disacharide tetrapeptide murein units (uncrosslinked, middle of chain)  (cytosol)
   Genes: GDGJDA_00135 or GDGJDA_00880 or GDGJDA_00975 or GDGJDA_06270 or GDGJDA_06290 or GDGJDA_08375

167. 7-methyl-3-oxo-octanoyl-ACP:NADP+ oxidoreductase, EC 1.1.1.0
   NADPH + H+ + 7-methyl-3-oxo-octanoyl-ACP <-> NADP + 7-methyl-3-hydroxy-octanoyl-ACP  (cytosol)
   Genes: GDGJDA_03160

168. 7-methyl-3-hydroxy-octanoyl-ACP hydro-lyase, EC 4.2.1.0
   7-methyl-3-hydroxy-octanoyl-ACP <-> H2O + 7-methyl-trans-oct-2-enoyl-ACP  (cytosol)
   Genes: GDGJDA_03175

169. aldehyde dehydrogenase (aminoacetaldehyde, NAD)
   H2O + NAD + Aminoacetaldehyde -> NADH + Glycine + 2 H+  (cytosol)
   Genes: GDGJDA_09615

170. aminopeptidase, EC 3.4.13.18
   H2O + Ala-Leu -> L-Alanine + L-Leucine  (cytosol)
   Genes: GDGJDA_02650 or GDGJDA_15510 or GDGJDA_04420 or GDGJDA_13975 or GDGJDA_15400 or GDGJDA_15400

171. Teichoic acid (glucose substituted) export, EC 3.6.3.40
   Prenol-45n teichoic acid-glucose substituted + Peptidoglycan polymer (n-1 subunits) <-> H+ + Undecaprenylphosphate + glycerol teichoic acid (n=45), linked, glucose substituted  (cytosol)
   Genes: GDGJDA_05160 or GDGJDA_10850

172. Teichoic acid (unsubstituted) export, EC 3.6.3.40
   Prenol-45n teichoic acid + Peptidoglycan polymer (n-1 subunits) <-> H+ + Undecaprenylphosphate + glycerol teichoic acid (n=45), linked, unsubstituted  (cytosol)
   Genes: GDGJDA_05160 or GDGJDA_10850

173. Teichoic acid (D-alanine substituted) export, EC 3.6.3.40
   Prenol-45n teichoic acid-alanine substituted + Peptidoglycan polymer (n-1 subunits) <-> H+ + Undecaprenylphosphate + glycerol teichoic acid (n=45), linked, D-ala substituted  (cytosol)
   Genes: GDGJDA_05160 or GDGJDA_10850

174. 14-methyl-3-oxo-pentadecanoyl-ACP:NADP+ oxidoreductase, EC 1.1.1.0
   NADPH + H+ + 14-methyl-3-oxo-pentadecanoyl-ACP <-> NADP + 14-methyl-3-hydroxy-pentadecanoyl-ACP  (cytosol)
   Genes: GDGJDA_03160

175. fumarate reductase, EC 1.3.99.1
   Fumarate + 2-Demethylmenaquinol 8 <-> Succinate + 2-Demethylmenaquinone 8  (cytosol)
   Genes: GDGJDA_08610 and GDGJDA_08615

176. fumarate reductase, EC 1.3.99.1
   Fumarate + Menaquinol 8 <-> Succinate + Menaquinone 8  (cytosol)
   Genes: GDGJDA_08610 and GDGJDA_08615

177. dihydroorotic acid (menaquinone-8), EC 1.3.3.1
   S-Dihydroorotate + Menaquinone 8 -> Orotate + Menaquinol 8  (cytosol)
   Genes: GDGJDA_03495

178. L-Lactate dehydrogenase (menaquinone), EC 1.1.2.3
   L-Lactate + Menaquinone 8 -> Pyruvate + Menaquinol 8  (cytosol)
   Genes: GDGJDA_13355 or GDGJDA_14005 or GDGJDA_13355

179. polyphosphate kinase, EC 2.7.4.1
   ATP + Phosphate <-> ADP + PPi  (cytosol)
   Genes: GDGJDA_06730 or GDGJDA_14810

180. dTDP-6-deoxy-L-mannose:NADP+ 4-oxidoreductase, EC 1.1.1.133
   NADP + GDP-L-rhamnose <-> NADPH + H+ + GDP-4-oxo-L-rhamnose  (cytosol)
   Genes: GDGJDA_05225

181. 6-methyl-3-oxo-octanoyl-ACP:NADP+ oxidoreductase, EC 1.1.1.0
   NADPH + H+ + 6-methyl-3-oxo-octanoyl-ACP <-> NADP + 6-methyl-3-hydroxy-octanoyl-ACP  (cytosol)
   Genes: GDGJDA_03160

182. aldehyde dehydrogenase (glyoxylate, NAD)
   H2O + NAD + Glyoxalate <-> NADH + 2 H+ + Oxalate  (cytosol)
   Genes: GDGJDA_09615

183. 12-methyl-3-oxo-tetra-decanoyl-ACP:NADP+ oxidoreductase, EC 1.1.1.0
   NADPH + H+ + 12-methyl-3-oxo-tetra-decanoyl-ACP <-> NADP + 12-methyl-3-hydroxy-tetra-decanoyl-ACP  (cytosol)
   Genes: GDGJDA_03160

184. isohexadecanoyl-Diacylglycerol kinase, EC 2.7.1.107
   ATP + 1,2-Diisohexadecanoyl-sn-glycerol -> ADP + 1,2-diisohexadecanoyl-sn-glycerol 3-phosphate  (cytosol)
   Genes: GDGJDA_02960 or GDGJDA_05395 or GDGJDA_05745 or GDGJDA_13695

185. isohexadecanoyl-phosphatidate cytidylyltransferase, EC 2.7.7.41
   CTP + 1,2-diisohexadecanoyl-sn-glycerol 3-phosphate -> PPi + H+ + CDP-1,2-diisohexadecanoylglycerol  (cytosol)
   Genes: GDGJDA_06600

186. Lysophospholipase L2 (2-acylglycerophosphoglycerol, n-C14:1), EC 3.1.1.5
   H2O + 2-Acyl-sn-glycero-3-phosphoglycerol tetradec-7-enoyl -> H+ + Glycerophosphoglycerol + tetradecenoate  (cytosol)
   Genes: GDGJDA_03660

187. diacylglycerol kinase (n-C18:0), EC 2.7.1.107
   ATP + 1,2-Diacyl-sn-glycerol dioctadecanoyl -> ADP + 1,2-dioctadecanoyl-sn-glycerol 3-phosphate  (cytosol)
   Genes: GDGJDA_02960 or GDGJDA_05395 or GDGJDA_05745 or GDGJDA_13695

188. CDP-diacylglycerol synthetase (n-C18:0), EC 2.7.7.41
   CTP + 1,2-dioctadecanoyl-sn-glycerol 3-phosphate -> PPi + H+ + CDP-1,2-dioctadecanoylglycerol  (cytosol)
   Genes: GDGJDA_06600

189. 14-methyl-3-oxo-hexa-decanoyl-ACP:NADP+ oxidoreductase, EC 1.1.1.0
   NADPH + H+ + 14-methyl-3-oxo-hexa-decanoyl-ACP <-> NADP + 14-methyl-3-hydroxy-hexa-decanoyl-ACP  (cytosol)
   Genes: GDGJDA_03160

190. 14-methyl-3-hydroxy-hexa-decanoyl-ACP hydro-lyase, EC 4.2.1.0
   14-methyl-3-hydroxy-hexa-decanoyl-ACP <-> H2O + 14-methyl-trans-hexa-dec-2-enoyl-ACP  (cytosol)
   Genes: GDGJDA_03175

191. 1-Deoxy-D-xylulose kinase, EC 2.7.1.-
   ATP + 1-Deoxy-D-xylulose -> ADP + H+ + 1-deoxy-D-xylulose5-phosphate  (cytosol)
   Genes: GDGJDA_05630

192. Maltodextrin glucosidase (dextrin)
   5 H2O + Dextrin -> 6 D-Glucose  (cytosol)
   Genes: GDGJDA_05900 or GDGJDA_14820 or GDGJDA_15340

193. 11-methyl-3-oxo-dodecanoyl-ACP:NADP+ oxidoreductase, EC 1.1.1.0
   NADPH + H+ + 11-methyl-3-oxo-dodecanoyl-ACP <-> NADP + 11-methyl-3-hydroxy-dodecanoyl-ACP  (cytosol)
   Genes: GDGJDA_03160

194. 11-methyl-3-hydroxy-dodecanoyl-ACP hydro-lyase, EC 4.2.1.0
   11-methyl-3-hydroxy-dodecanoyl-ACP <-> H2O + 11-methyl-trans-dodec-2-enoyl-ACP  (cytosol)
   Genes: GDGJDA_03175

195. 15-methyl-3-oxo-hexa-decanoyl-ACP:NADP+ oxidoreductase, EC 1.1.1.0
   NADPH + H+ + 15-methyl-3-oxo-hexa-decanoyl-ACP <-> NADP + 15-methyl-3-hydroxy-hexa-decanoyl-ACP  (cytosol)
   Genes: GDGJDA_03160

196. 15-methyl-3-hydroxy-hexa-decanoyl-ACP hydro-lyase, EC 4.2.1.0
   15-methyl-3-hydroxy-hexa-decanoyl-ACP <-> H2O + 15-methyl-trans-hexa-dec-2-enoyl-ACP  (cytosol)
   Genes: GDGJDA_03175

197. ATP:D-fructose 6-phosphotransferase, EC 2.7.1.1, 2.7.1.4
   ATP + D-Fructose -> ADP + H+ + D-fructose-6-phosphate  (cytosol)
   Genes: GDGJDA_03650 or GDGJDA_05875 or GDGJDA_11490 or GDGJDA_12510

198. D-glucose-6-phosphate aldose-ketose-isomerase, EC 5.3.1.9
   D-glucose-6-phosphate <-> D-fructose-6-phosphate  (cytosol)
   Genes: GDGJDA_14075

199. 1-octadec-7-enoyl-sn-glycerol 3-phosphate O-acyltransferase (n-C18:1), EC 2.3.1.51
   H+ + Octadecenoyl-ACP + 1-octadec-11-enoyl-sn-glycerol 3-phosphate -> ACP + 1,2-dioctadec-11-enoyl-sn-glycerol 3-phosphate  (cytosol)
   Genes: GDGJDA_00060 or GDGJDA_15180

200. isoheptadecanoyl-Diacylglycerol kinase, EC 2.7.1.107
   ATP + 1,2-Diisoheptadecanoyl-sn-glycerol <-> ADP + 1,2-diisoheptadecanoyl-sn-glycerol 3-phosphate  (cytosol)
   Genes: GDGJDA_02960 or GDGJDA_05395 or GDGJDA_05745 or GDGJDA_13695

201. isoheptadecanoyl-phosphatidate cytidylyltransferase, EC 2.7.7.41
   CTP + 1,2-diisoheptadecanoyl-sn-glycerol 3-phosphate -> PPi + H+ + CDP-1,2-diisoheptadecanoylglycerol  (cytosol)
   Genes: GDGJDA_06600

202. 3-hydroxyacyl-[acyl-carrier-protein] dehydratase (n-C18:0), EC 4.2.1.61
   R-3-Hydroxyoctadecanoyl-acyl-carrierprotein- <-> H2O + trans-octadec-2-enoyl-[acyl-carrier protein]  (cytosol)
   Genes: GDGJDA_03175

203. enoyl-[acyl-carrier-protein] reductase (NADH) (n-C18:0), EC 1.3.1.9
   NADH + H+ + trans-octadec-2-enoyl-[acyl-carrier protein] <-> NAD + Octadecanoyl-ACP  (cytosol)
   Genes: GDGJDA_03150

204. citrate oxaloacetate-lyase (forming acetate from the pro-S carboxymethyl group of citrate), EC 4.1.3.6
   Citrate -> Acetate + Oxaloacetate  (cytosol)
   Genes: (GDGJDA_04350 and GDGJDA_04355 and GDGJDA_04345) or GDGJDA_04345

205. 2-Acetolactate methylmutase, EC 5.4.99.3
   ALCTT <-> 2-Oxo-3-hydroxyisovalerate  (cytosol)
   Genes: GDGJDA_05995

206. 3-Oxooctodecanoyl-ACP:malonyl-[acyl-carrier-protein] C-acyltransferase (decarboxylating), EC 2.3.1.0
   hexadecanoyl-acp + Malonyl-acyl-carrierprotein- -> CO2 + ACP + 3-Oxooctodecanoyl-ACP  (cytosol)
   Genes: GDGJDA_03165

207. 3-Hydroxyoctodecanoyl-ACP:NADP+ oxidoreductase, EC 1.1.1.0
   NADPH + H+ + 3-Oxooctodecanoyl-ACP <-> NADP + 3-Hydroxyoctodecanoyl-ACP  (cytosol)
   Genes: GDGJDA_03160 or GDGJDA_03160 or GDGJDA_12970

208. trans-Octodec-2-enoyl-ACP hydro-lyase, EC 4.2.1.0
   3-Hydroxyoctodecanoyl-ACP <-> H2O + trans-Octodec-2-enoyl-ACP  (cytosol)
   Genes: GDGJDA_03175

209. anteisopentadecanoyl-Diacylglycerol kinase, EC 2.7.1.107
   ATP + 1,2-Dianteisopentadecanoyl-sn-glycerol <-> ADP + 1,2-dianteisopentadecanoyl-sn-glycerol 3-phosphate  (cytosol)
   Genes: GDGJDA_02960 or GDGJDA_05395 or GDGJDA_05745 or GDGJDA_13695

210. anteisopentadecanoyl-phosphatidate cytidylyltransferase, EC 2.7.7.41
   CTP + 1,2-dianteisopentadecanoyl-sn-glycerol 3-phosphate -> PPi + H+ + CDP-1,2-dianteisopentadecanoylglycerol  (cytosol)
   Genes: GDGJDA_06600

211. 9-methyl-3-oxo-decanoyl-ACP:NADP+ oxidoreductase, EC 1.1.1.0
   NADPH + H+ + 9-methyl-3-oxo-decanoyl-ACP <-> NADP + 9-methyl-3-hydroxy-decanoyl-ACP  (cytosol)
   Genes: GDGJDA_03160

212. DNA synthesis
   0.516638 dATP + 0.516638 dCTP + 0.516638 dGTP + 0.516638 TTP -> DNA + 2.06655 PPi  (cytosol)
   Genes: GDGJDA_06280 and (GDGJDA_03265 or GDGJDA_15095) and (GDGJDA_03390 or GDGJDA_10210) and GDGJDA_10645 and GDGJDA_00025 and (GDGJDA_02450 or GDGJDA_07000 or GDGJDA_08360) and GDGJDA_10210 and GDGJDA_00010 and (GDGJDA_00735 or GDGJDA_01180 or GDGJDA_02350 or GDGJDA_04125 or GDGJDA_12890) and GDGJDA_01810 and GDGJDA_05645 and GDGJDA_09865 and GDGJDA_15500 and GDGJDA_06285 and GDGJDA_03955 and GDGJDA_00485 and GDGJDA_00005 and (GDGJDA_07330 or GDGJDA_11140 or GDGJDA_12910 or GDGJDA_15010) and GDGJDA_00030

213. Lysophospholipase L2 (2-acylglycerophosphoethanolamine, n-C14:1), EC 3.1.1.5
   H2O + 2-Acyl-sn-glycero-3-phosphoethanolamine tetradec-7-enoyl -> H+ + Glycerophosphoethanolamine + tetradecenoate  (cytosol)
   Genes: GDGJDA_03660

214. PPTT, EC 2.5.1.-, 2.5.1.33
   Isopentenyldiphosphate + pendp -> PPi + H+ + all-trans-Hexaprenyl diphosphate  (cytosol)
   Genes: GDGJDA_09515 or GDGJDA_12345

215. trans-hexaprenyltranstransferase, EC 2.5.1.-, 2.5.1.30
   Isopentenyldiphosphate + all-trans-Hexaprenyl diphosphate -> PPi + H+ + all-trans-Heptaprenyl diphosphate  (cytosol)
   Genes: GDGJDA_09515 or GDGJDA_12345

216. Lysophospholipase L1 (2-acylglycerophosphoethanolamine, n-C18:0) (periplasm), EC 3.1.1.5
   H2O + H+ + L-2-Lysophosphatidylethanolamine -> Glycerophosphoethanolamine + ocdca  (cytosol)
   Genes: GDGJDA_03660

217. Dihydrolipoamide:NAD+ oxidoreductase, EC 1.8.1.4
   NAD + Dihydrolipoamide <-> NADH + H+ + Lipoamide  (cytosol)
   Genes: GDGJDA_04210 or GDGJDA_08440

218. Lysophospholipase L2 (2-acylglycerophosphotidate, n-C14:1), EC 3.1.1.5
   H2O + 2-tetradec-7-enoyl-sn-glycerol 3-phosphate -> 2 H+ + Glycerol-3-phosphate + tetradecenoate  (cytosol)
   Genes: GDGJDA_03660

219. murein D,D-endopeptidase (murein4px4px4p) (periplasm)
   H2O + three disacharide linked murein units (tetrapeptide crosslinked tetrapeptide (A2pm->D-ala) & tetrapeptide corsslinked tetrapeptide (A2pm->D-ala)) (middle of chain) <-> three disacharide linked murein units (tetrapeptide crosslinked tetrapeptide (A2pm->D-ala), one uncrosslinked tetrapaptide) (middle of chain)  (cytosol)
   Genes: GDGJDA_00135 or GDGJDA_00880 or GDGJDA_00975 or GDGJDA_06270 or GDGJDA_06290 or GDGJDA_08375

220. diacylglycerol kinase (n-C12:0), EC 2.7.1.107
   ATP + 1,2-Diacyl-sn-glycerol didodecanoyl -> ADP + 1,2-didodecanoyl-sn-glycerol 3-phosphate  (cytosol)
   Genes: GDGJDA_02960 or GDGJDA_05395 or GDGJDA_05745 or GDGJDA_13695

221. CDP-diacylglycerol synthetase (n-C12:0), EC 2.7.7.41
   CTP + 1,2-didodecanoyl-sn-glycerol 3-phosphate -> PPi + H+ + CDP-1,2-didodecanoylglycerol  (cytosol)
   Genes: GDGJDA_06600

222. 6-methyl-3-oxo-heptanoyl-ACP:NADP+ oxidoreductase, EC 1.1.1.0
   NADPH + H+ + 6-methyl-3-oxo-heptanoyl-ACP <-> NADP + 6-methyl-3-hydroxy-heptanoyl-ACP  (cytosol)
   Genes: GDGJDA_03160

223. Undecaprenyl-diphospho-N-acetylmuramoyl-(N-acetylglucosamine)-, EC 6.3.1.2
   ATP + NH3 + Undecaprenyl-diphospho-N-acetylmuramoyl--N-acetylglucosamine-L-ala-D-glu-meso-2-6-diaminopimeloyl-D-ala-D-ala -> ADP + Phosphate + H+ + Undecaprenyl-diphospho-N-acetylmuramoyl-(N-acetylglucosamine)-L-alanyl-D-glutaminyl-meso-2,6-diaminopimeloyl-D-alanyl-D-alanine  (cytosol)
   Genes: GDGJDA_11910

224. Peptidoglycan subunit synthesis
   Undecaprenyl-diphospho-N-acetylmuramoyl--N-acetylglucosamine-L-ala-D-glu-meso-2-6-diaminopimeloyl-D-ala-D-ala + Peptidoglycan polymer (n-1 subunits) <-> Bactoprenyl diphosphate + Peptidoglycan polymer (n subunits)  (cytosol)
   Genes: GDGJDA_11165 or GDGJDA_15895

225. mRNA synthesis
   0.400316 CTP + 0.645033 GTP + 0.432248 UTP + 0.524271 ATP -> mRNA + 2.00187 PPi  (cytosol)
   Genes: GDGJDA_14960 and GDGJDA_16370 and (GDGJDA_13985 or GDGJDA_13990) and GDGJDA_06995 and GDGJDA_02680 and GDGJDA_06065 and GDGJDA_10205

226. 3-hydroxyacyl-[acyl-carrier-protein] dehydratase (n-C14:1), EC 4.2.1.61
   (R)-3-hydroxy-cis-myristol-7-eoyl-[acyl-carrier protein] <-> H2O + trans-3-cis-7-myristoleoyl-[acyl-carrier protein]  (cytosol)
   Genes: GDGJDA_03175

227. 8-methyl-3-oxo-decanoyl-ACP:NADP+ oxidoreductase, EC 1.1.1.0
   NADPH + H+ + 8-methyl-3-oxo-decanoyl-ACP <-> NADP + 8-methyl-3-hydroxy-decanoyl-ACP  (cytosol)
   Genes: GDGJDA_03160

228. 4-methyl-3-oxo-hexanoyl-ACP:NADP+ oxidoreductase, EC 1.1.1.0
   NADPH + H+ + 4-methyl-3-oxo-hexanoyl-ACP <-> NADP + 4-methyl-3-hydroxy-hexanoyl-ACP  (cytosol)
   Genes: GDGJDA_03160

229. 4-methyl-3-hydroxy-hexanoyl-ACP hydro-lyase, EC 4.2.1.0
   4-methyl-3-hydroxy-hexanoyl-ACP <-> H2O + 4-methyl-trans-hex-2-enoyl-ACP  (cytosol)
   Genes: GDGJDA_03175

230. protein-dithiol:NADP+ oxidoreductase, EC 1.8.1.8
   NADP + Protein dithiol <-> NADPH + H+ + Protein disulfide  (cytosol)
   Genes: GDGJDA_14830

231. Cystathionine L-homocysteine-lyase (deaminating), EC 4.4.1.8
   H2O + Cystathionine -> NH3 + Pyruvate + Homocysteine  (cytosol)
   Genes: GDGJDA_11535 or GDGJDA_14395 or GDGJDA_14790

232. isotetradecanoyl-Diacylglycerol kinase, EC 2.7.1.107
   ATP + 1,2-Diisotetradecanoyl-sn-glycerol <-> ADP + 1,2-diisotetradecanoyl-sn-glycerol 3-phosphate  (cytosol)
   Genes: GDGJDA_02960 or GDGJDA_05395 or GDGJDA_05745 or GDGJDA_13695

233. isotetradecanoyl-phosphatidate cytidylyltransferase, EC 2.7.7.41
   CTP + 1,2-diisotetradecanoyl-sn-glycerol 3-phosphate -> PPi + H+ + CDP-1,2-diisotetradecanoylglycerol  (cytosol)
   Genes: GDGJDA_06600

234. 10-methyl-3-oxo-dodecanoyl-ACP:NADP+ oxidoreductase, EC 1.1.1.0
   NADPH + H+ + 10-methyl-3-oxo-dodecanoyl-ACP <-> NADP + 10-methyl-3-hydroxy-dodecanoyl-ACP  (cytosol)
   Genes: GDGJDA_03160

235. 10-methyl-3-hydroxy-dodecanoyl-ACP hydro-lyase, EC 4.2.1.0
   10-methyl-3-hydroxy-dodecanoyl-ACP <-> H2O + 10-methyl-trans-dodec-2-enoyl-ACP  (cytosol)
   Genes: GDGJDA_03175

236. 12-methyl-3-oxo-tridecanoyl-ACP:NADP+ oxidoreductase, EC 1.1.1.0
   NADPH + H+ + 12-methyl-3-oxo-tridecanoyl-ACP <-> NADP + 12-methyl-3-hydroxy-tridecanoyl-ACP  (cytosol)
   Genes: GDGJDA_03160

237. polyphosphate kinase, EC 2.7.4.1
   ATP + PPi + H+ <-> ADP + Triphosphate  (cytosol)
   Genes: GDGJDA_06730 or GDGJDA_14810

238. adenylate kinase (Inorganic triphosphate)
   AMP + Triphosphate <-> ADP + PPi  (cytosol)
   Genes: GDGJDA_02645 or GDGJDA_10330

239. [c0], EC 2.5.1.17
   2 ATP + Reduced-Flavoproteins + 2 Cbi(II) <-> 3 H+ + 2 Triphosphate + 2 Adenosyl cobinamide + Oxidized-Flavoproteins  (cytosol)
   Genes: GDGJDA_04815

240. diacylglycerol kinase (n-C14:0), EC 2.7.1.107
   ATP + 1,2-Diacyl-sn-glycerol ditetradecanoyl -> ADP + 1,2-ditetradecanoyl-sn-glycerol 3-phosphate  (cytosol)
   Genes: GDGJDA_02960 or GDGJDA_05395 or GDGJDA_05745 or GDGJDA_13695

241. aldose reductase (acetol)
   NADH + H+ + Acetol <-> NAD + (R)-1,2-Propanediol  (cytosol)
   Genes: GDGJDA_14070

242. diacylglycerol kinase (n-C16:1), EC 2.7.1.107
   ATP + 1,2-Diacyl-sn-glycerol dihexadec-9-enoyl -> ADP + 1,2-dihexadec-9-enoyl-sn-glycerol 3-phosphate  (cytosol)
   Genes: GDGJDA_02960 or GDGJDA_05395 or GDGJDA_05745 or GDGJDA_13695

243. CDP-diacylglycerol synthetase (n-C16:1), EC 2.7.7.41
   CTP + 1,2-dihexadec-9-enoyl-sn-glycerol 3-phosphate -> PPi + H+ + CDP-1,2-dihexadec-9-enoylglycerol  (cytosol)
   Genes: GDGJDA_06600

244. hydrogen:ferredoxin oxidoreductase, EC 1.12.7.2, 1.12.99.-
   2 H+ + 2 Reducedferredoxin <-> 2 Oxidizedferredoxin + H2  (cytosol)
   Genes: GDGJDA_13675

245. trans,trans,cis-geranylgeranyl-diphosphate:isopentenyl-diphosphategeranylgeranylcistransferase, EC 2.5.1.-, 2.5.1.31
   Isopentenyldiphosphate + trans,trans,cis-Geranylgeranyl diphosphate -> PPi + H+ + ditrans,dicis-Pentaprenyl diphosphate  (cytosol)
   Genes: GDGJDA_06595

246. ditrans,dicis-pentaprenyl-diphosphate:isopentenyl-diphosphatepentaprenylcistransferase, EC 2.5.1.-, 2.5.1.31
   Isopentenyldiphosphate + ditrans,dicis-Pentaprenyl diphosphate -> PPi + H+ + ditrans,tricis-Hexaprenyl diphosphate  (cytosol)
   Genes: GDGJDA_06595

247. ditrans,tricis-hexaprenyl-diphosphate:isopentenyl-diphosphatehexaprenylcistransferase, EC 2.5.1.-, 2.5.1.31
   Isopentenyldiphosphate + ditrans,tricis-Hexaprenyl diphosphate -> PPi + H+ + ditrans,tetracis-Heptaprenyl diphosphate  (cytosol)
   Genes: GDGJDA_06595

248. ditrans,tetracis-heptaprenyl-diphosphate:isopentenyl-diphosphateheptaprenylcistransferase, EC 2.5.1.-, 2.5.1.31
   Isopentenyldiphosphate + ditrans,tetracis-Heptaprenyl diphosphate -> PPi + H+ + ditrans,pentacis-Octaprenyl diphosphate  (cytosol)
   Genes: GDGJDA_06595

249. ditrans,pentacis-octaprenyl-diphosphate:isopentenyl-diphosphateoctaprenylcistransferase, EC 2.5.1.-, 2.5.1.31
   Isopentenyldiphosphate + ditrans,pentacis-Octaprenyl diphosphate -> PPi + H+ + ditrans,hexacis-Nonaprenyl diphosphate  (cytosol)
   Genes: GDGJDA_06595

250. ditrans,hexacis-nonaprenyl-diphosphate:isopentenyl-diphosphatenonaprenylcistransferase, EC 2.5.1.-, 2.5.1.31
   Isopentenyldiphosphate + ditrans,hexacis-Nonaprenyl diphosphate -> PPi + H+ + all trans Decaprenyl diphosphate  (cytosol)
   Genes: GDGJDA_06595

251. di-trans,poly-cis-decaprenyl-diphosphate:isopentenyl-diphosphate undecaprenylcistransferase, EC 2.5.1.-, 2.5.1.31
   Isopentenyldiphosphate + all trans Decaprenyl diphosphate -> PPi + H+ + Bactoprenyl diphosphate  (cytosol)
   Genes: GDGJDA_06595

252. rxn04132
   H2O + 5-Hydroxyisourate -> CO2 + H+ + (R)-Allantoin  (cytosol)

253. ATP aminohydrolase, EC 3.5.4.18
   H2O + ATP + H+ -> NH3 + ITP  (cytosol)

254. rxn04133
   H2O + 5-Hydroxyisourate -> CO2 + H+ + Allantoin  (cytosol)

255. RXN-13329
   NH3 + Glyoxalate -> H2O + Iminoglycine  (cytosol)

256. enterobactin Fe(III) binding (spontaneous)
   Enterobactin + fe3 <-> Fe-enterochlin  (extracellular)

257. Spermidine synthase
   S-Adenosyl-L-methionine + Putrescine -> CO2 + 5-Methylthioadenosine + Spermidine  (cytosol)

258. pimeloyl-coa dehydrogenase
   6-Carboxyhex-2-enoyl-CoA + FADH2 -> Pimeloyl-CoA + FAD + 2 H+  (cytosol)

259. alpha-ketosubmerate:CoA ligase
   Glycerate + Pimeloyl-CoA -> 2-oxooctanedioic acid + H2O + Acetyl-CoA  (cytosol)

260. Acetyl-CoA:carbon-dioxide ligase (ADP-forming), EC 6.4.1.2
   Acetyl-CoA + Carboxybiotin-carboxyl-carrier protein -> Malonyl-CoA + Holo-[carboxylase]  (cytosol)
   Genes: (GDGJDA_03185 or GDGJDA_06320) and GDGJDA_06320

261. biotin-carboxyl-carrier-protein:carbon-dioxide ligase (ADP-forming), EC 6.3.4.14
   ATP + H2CO3 + Holo-[carboxylase] -> ADP + Phosphate + H+ + Carboxybiotin-carboxyl-carrier protein  (cytosol)
   Genes: GDGJDA_03170 and GDGJDA_03180 and GDGJDA_02035

262. alpha-ketosubmerate decarboxylase
   H+ + 2-oxooctanedioic acid -> CO2 + 7-oxoheptanoic acid  (cytosol)

263. diaminopimelate dehydrogenase
   NADPH + NH3 + 2 H+ + tetrahydrodipicolinate -> NADP + meso-2,6-Diaminopimelate  (cytosol)

264. 2C-methyl-D-erythritol 2,4 cyclodiphosphate dehydratase
   NADH + H+ + 2-C-methyl-D-erythritol2-4-cyclodiphosphate -> H2O + NAD + 1-Hydroxy-2-methyl-2-butenyl 4-diphosphate  (cytosol)

265. 4-amino-5-hydroxymethyl-2-methylpyrimidine synthetase
   0.5 O2 + Phosphate + H+ + Glycolaldehyde + Toxopyrimidine -> H2O + AIR  (cytosol)

266. 4-amino-2-methyl-5-phosphomethylpyrimidine synthetase
   H2O + NAD + AIR <-> NADH + 2 Formate + 4 H+ + 4-Amino-5-phosphomethyl-2-methylpyrimidine  (cytosol)
   Genes: GDGJDA_00610

267. NCAIR synthetase and NCAIR mutase
   ATP + H2CO3 + AIR -> ADP + Phosphate + H+ + 5'-Phosphoribosyl-4-carboxy-5-aminoimidazole  (cytosol)

268. sulfoethylcysteine synthase
   NADH + H+ + 2-(sulfomethyl)thiazolidine-4-carboxylic acid -> NAD + sulfoethylcysteine  (cytosol)

269. Adenosine 3',5'-bisphosphate 3'-phosphohydrolase, EC 3.1.3.7
   H2O + Adenosine 3-5-bisphosphate -> Phosphate + AMP  (cytosol)

270. dCMP deaminase (CMP), EC 3.5.4.12
   NH3 + UMP -> H2O + CMP + H+  (cytosol)

271. 7,8-didemethyl-8-hydroxy-5-deazariboflavin synthetase
   H2O + 2 NADP + p-hydroxyphenylpyruvate + 4--1-D-Ribitylamino-5-aminouracil -> 7,8-didemethyl-8-hydroxy-5-deazariboflavin + 2 NADPH + NH3 + 2 H+ + Oxalate  (cytosol)

272. 2-phospho-L-lactate synthase
   GTP + L-Lactate -> GDP + H+ + 2-phospho-L-lactate  (cytosol)

273. LPPG synthetase
   2-phospho-L-lactate + GTP -> lactyl-(2)-diphospho-(5')-guanosine + PPi  (cytosol)

274. 2-dehydropantoate formaldehyde-lyase (3-methyl-2-oxobutanoate-forming), EC 2.1.2.11, 4.1.2.12
   Formaldehyde + 3-Methyl-2-oxobutanoate -> 2-Dehydropantoate  (cytosol)